Degradation of aromatic compounds - Mesorhizobium sp. Pch-S
KEGG pathway mesp01220
Organism: Mesorhizobium sp. Pch-S (Prokaryotes > Bacteria > Alphaproteobacteria > Mesorhizobium)
Projected from a reference pathway through KEGG orthologs, so not all of it need apply to this organism.
Class: Pathway map

Microorganisms are known to be capable of degrading diverse chemical substances including man-made chemicals in the environment that are mostly aromatic compounds. This diagram illustrates combination patterns of reaction modules for biodegradation of aromatic compounds, consisting of three main types of ring dihydroxylation modules, followed by meta- or ortho-cleavage modules, together with an optional preprocessing module for converting methyl group to carboxyl group on the aromatic ring.

Catechol ortho-cleavage, catechol => 3-oxoadipate (module M00568, partly present)
(1) Catechol => cis,cis-Muconate. Reaction R00817. No gene is listed for this step.
(2) cis,cis-Muconate <=> (S)-5-Oxo-2,5-dihydrofuran-2-acetate (R06989, EC 5.5.1.1). Catalysed by muconate cycloisomerase: C1M53_01420.
(3) (S)-5-Oxo-2,5-dihydrofuran-2-acetate => 2-Oxo-2,3-dihydrofuran-5-acetate. Reaction R06990. No gene is listed for this step.
(4) 2-Oxo-2,3-dihydrofuran-5-acetate => 3-Oxoadipate. 2-Oxo-2,3-dihydrofuran-5-acetate + H2O <=> 3-Oxoadipate (R02991, EC 3.1.1.24). Catalysed by 3-oxoadipate enol-lactonase: C1M53_02570, C1M53_21090, C1M53_21165, pcaD (C1M53_21770).

Further reactions
  Catechol => 2-Hydroxymuconate semialdehyde. Catechol + Oxygen <=> 2-Hydroxymuconate semialdehyde (R00816, EC 1.13.11.2). Catalysed by catechol 2,3-dioxygenase: C1M53_30985.
  2-Hydroxymuconate <=> gamma-Oxalocrotonate (R03966, EC 5.3.2.6). Catalysed by 4-oxalocrotonate tautomerase: C1M53_08115, C1M53_16755.
  4-Methylcatechol => 2-Hydroxy-5-methyl-cis,cis-muconic semialdehyde. 4-Methylcatechol + Oxygen <=> 2-Hydroxy-5-methyl-cis,cis-muconic semialdehyde (R05295, EC 1.13.11.2). Catalysed by catechol 2,3-dioxygenase: C1M53_30985.
  2-Hydroxy-5-methyl-cis,cis-muconate <=> 2-Oxo-5-methyl-cis-muconate (R05389, EC 5.3.2.6). Catalysed by 4-oxalocrotonate tautomerase: C1M53_08115, C1M53_16755.
  trans-Cinnamate => cis-3-(3-Carboxyethenyl)-3,5-cyclohexadiene-1,2-diol. trans-Cinnamate + Oxygen + NADH + H+ <=> cis-3-(3-Carboxyethenyl)-3,5-cyclohexadiene-1,2-diol + NAD+ (R06783, EC 1.14.12.19). Catalysed by 3-phenylpropionate/trans-cinnamate dioxygenase ferredoxin reductase component: C1M53_10220.
  Benzoate => (1R,6S)-1,6-Dihydroxycyclohexa-2,4-diene-1-carboxylate. Benzoate + NADH + H+ + Oxygen <=> (1R,6S)-1,6-Dihydroxycyclohexa-2,4-diene-1-carboxylate + NAD+ (R05621, EC 1.14.12.10). Catalysed by benzoate/toluate 1,2-dioxygenase reductase component: C1M53_19675.
  Toluate => cis-1,2-Dihydroxy-4-methylcyclohexa-3,5-diene-1-carboxylate. Toluate + Oxygen + NADH + H+ <=> cis-1,2-Dihydroxy-4-methylcyclohexa-3,5-diene-1-carboxylate + NAD+ (R05290, EC 1.14.12.-). Catalysed by benzoate/toluate 1,2-dioxygenase reductase component: C1M53_19675.
  o-Toluate => 1,2-Dihydroxy-6-methylcyclohexa-3,5-dienecarboxylate. o-Toluate + Oxygen + NADH + H+ <=> 1,2-Dihydroxy-6-methylcyclohexa-3,5-dienecarboxylate + NAD+ (R05428, EC 1.14.12.-). Catalysed by benzoate/toluate 1,2-dioxygenase reductase component: C1M53_19675.
  m-Methylbenzoate => 1,6-Dihydroxy-5-methylcyclohexa-2,4-dienecarboxylate. m-Methylbenzoate + NADH + Oxygen + H+ <=> 1,6-Dihydroxy-5-methylcyclohexa-2,4-dienecarboxylate + NAD+ (R05665, EC 1.14.12.-). Catalysed by benzoate/toluate 1,2-dioxygenase reductase component: C1M53_19675.
  2-Hydroxy-5-carboxymethylmuconate semialdehyde => 5-Carboxymethyl-2-hydroxymuconate. 2-Hydroxy-5-carboxymethylmuconate semialdehyde + NAD+ + H2O <=> 5-Carboxymethyl-2-hydroxymuconate + NADH + H+ (R04418, EC 1.2.1.60). Catalysed by 5-carboxymethyl-2-hydroxymuconic-semialdehyde dehydrogenase: hpaE (C1M53_16515).
  5-Carboxymethyl-2-hydroxymuconate <=> 5-Carboxy-2-oxohept-3-enedioate (R04379, EC 5.3.3.10). Catalysed by 5-carboxymethyl-2-hydroxymuconate isomerase: C1M53_16520.
  2-Hydroxycyclohexane-1-carbonyl-CoA => 2-Oxocyclohexane-1-carbonyl-CoA. 2-Hydroxycyclohexane-1-carbonyl-CoA + NAD+ <=> 2-Oxocyclohexane-1-carbonyl-CoA + NADH + H+ (R05582, EC 1.1.1.-). Catalysed by 2-hydroxycyclohexanecarboxyl-CoA dehydrogenase: C1M53_02705.
  3-Methyl-cis,cis-hexadienedioate <=> 3-Methylmuconolactone (R09229, EC 5.5.1.1). Catalysed by muconate cycloisomerase: C1M53_01420.
  Toluate => cis-1,2-Dihydroxy-4-methylcyclohexa-3,5-diene-1-carboxylate. Toluate + Oxygen + NADPH + H+ <=> cis-1,2-Dihydroxy-4-methylcyclohexa-3,5-diene-1-carboxylate + NADP+ (R05291, EC 1.14.12.-). Catalysed by benzoate/toluate 1,2-dioxygenase reductase component: C1M53_19675.
  3,4-Dihydroxybenzoate => 3-Carboxy-cis,cis-muconate. 3,4-Dihydroxybenzoate + Oxygen <=> 3-Carboxy-cis,cis-muconate (R01631, EC 1.13.11.3). Catalysed by protocatechuate 3,4-dioxygenase, alpha subunit: pcaG (C1M53_21755); protocatechuate 3,4-dioxygenase, beta subunit: pcaH (C1M53_21760).
  3-Carboxy-cis,cis-muconate => 2-Carboxy-2,5-dihydro-5-oxofuran-2-acetate. 2-Carboxy-2,5-dihydro-5-oxofuran-2-acetate <=> 3-Carboxy-cis,cis-muconate (R03307, EC 5.5.1.2). Catalysed by 3-carboxy-cis,cis-muconate cycloisomerase: C1M53_21750.
  2-Carboxy-2,5-dihydro-5-oxofuran-2-acetate => 2-Oxo-2,3-dihydrofuran-5-acetate. 2-Carboxy-2,5-dihydro-5-oxofuran-2-acetate <=> 2-Oxo-2,3-dihydrofuran-5-acetate + CO2 (R03470, EC 4.1.1.44). Catalysed by 4-carboxymuconolactone decarboxylase: C1M53_13430, pcaC (C1M53_21765).
  4-Hydroxybenzoate => 3,4-Dihydroxybenzoate. 4-Hydroxybenzoate + Oxygen + NADPH + H+ <=> 3,4-Dihydroxybenzoate + NADP+ + H2O (R01298, EC 1.14.13.2). Catalysed by p-hydroxybenzoate 3-monooxygenase: pobA (C1M53_21780).
  Benzoate => (1R,6S)-1,6-Dihydroxycyclohexa-2,4-diene-1-carboxylate. Benzoate + NADPH + H+ + Oxygen <=> (1R,6S)-1,6-Dihydroxycyclohexa-2,4-diene-1-carboxylate + NADP+ (R05622, EC 1.14.12.10). Catalysed by benzoate/toluate 1,2-dioxygenase reductase component: C1M53_19675.
  2,3-Dihydroxytoluene => 2-Hydroxy-6-keto-2,4-heptadienoate. 2,3-Dihydroxytoluene + Oxygen <=> 2-Hydroxy-6-keto-2,4-heptadienoate (R04089, EC 1.13.11.2). Catalysed by catechol 2,3-dioxygenase: C1M53_30985.
  4-Hydroxyphenylacetate => 3,4-Dihydroxyphenylacetate. 4-Hydroxyphenylacetate + Oxygen + NADH + H+ <=> 3,4-Dihydroxyphenylacetate + NAD+ + H2O (R02698, EC 1.14.14.9). Catalysed by 4-hydroxyphenylacetate 3-monooxygenase: C1M53_16535.
  3-Vinylcatechol => 2-Hydroxy-6-oxoocta-2,4,7-trienoate. 3-Vinylcatechol + Oxygen <=> 2-Hydroxy-6-oxoocta-2,4,7-trienoate (R05404, EC 1.13.11.2). Catalysed by catechol 2,3-dioxygenase: C1M53_30985.
  2-Chloromaleylacetate => 2-Maleylacetate. 2-Chloromaleylacetate + NADH <=> 2-Maleylacetate + NAD+ + Cl- (R05355, EC 1.3.1.32). Catalysed by maleylacetate reductase: C1M53_20890.
  Phenylpropanoate => cis-3-(Carboxy-ethyl)-3,5-cyclo-hexadiene-1,2-diol. Phenylpropanoate + Oxygen + NADH + H+ <=> cis-3-(Carboxy-ethyl)-3,5-cyclo-hexadiene-1,2-diol + NAD+ (R06782, EC 1.14.12.19). Catalysed by 3-phenylpropionate/trans-cinnamate dioxygenase ferredoxin reductase component: C1M53_10220.
  1-Hydroxymethylnaphthalene => 1-Naphthaldehyde. 1-Hydroxymethylnaphthalene + NAD+ <=> 1-Naphthaldehyde + NADH + H+ (R06917, EC 1.1.1.1). Catalysed by alcohol dehydrogenase: C1M53_29005; S-(hydroxymethyl)glutathione dehydrogenase / alcohol dehydrogenase: C1M53_18870; alcohol dehydrogenase, propanol-preferring: C1M53_16150, C1M53_29005.
  (2-Naphthyl)methanol => 2-Naphthaldehyde. (2-Naphthyl)methanol + NAD+ <=> 2-Naphthaldehyde + NADH + H+ (R06927, EC 1.1.1.1). Catalysed by alcohol dehydrogenase: C1M53_29005; S-(hydroxymethyl)glutathione dehydrogenase / alcohol dehydrogenase: C1M53_18870; alcohol dehydrogenase, propanol-preferring: C1M53_16150, C1M53_29005.
  2-Bromomaleylacetate => 2-Maleylacetate. 2-Bromomaleylacetate + NADH + H+ <=> 2-Maleylacetate + NAD+ + Bromide (R07781, EC 1.3.1.32). Catalysed by maleylacetate reductase: C1M53_20890.
  2-Fluorobenzoate => 6-Fluorocyclohexadiene-cis,cis-1,2-diol-1-carboxylate. 2-Fluorobenzoate + NADH + H+ + Oxygen <=> 6-Fluorocyclohexadiene-cis,cis-1,2-diol-1-carboxylate + NAD+ (R08101, EC 1.14.12.10). Catalysed by benzoate/toluate 1,2-dioxygenase reductase component: C1M53_19675.
  3-Fluorobenzoate => 5-Fluorocyclohexadiene-cis,cis-1,2-diol-1-carboxylate. 3-Fluorobenzoate + NADH + H+ + Oxygen <=> 5-Fluorocyclohexadiene-cis,cis-1,2-diol-1-carboxylate + NAD+ (R08109, EC 1.14.12.10). Catalysed by benzoate/toluate 1,2-dioxygenase reductase component: C1M53_19675.
  4-Fluorobenzoate => 4-Fluorocyclohexadiene-cis,cis-1,2-diol-1-carboxylate. 4-Fluorobenzoate + NADH + H+ + Oxygen <=> 4-Fluorocyclohexadiene-cis,cis-1,2-diol-1-carboxylate + NAD+ (R08110, EC 1.14.12.10). Catalysed by benzoate/toluate 1,2-dioxygenase reductase component: C1M53_19675.
